# Degradation of aromatic compounds - Vibrio breoganii
KEGG pathway vbr01220
Organism: Vibrio breoganii (Prokaryotes > Bacteria > other Gammaproteobacteria > Vibrio)
Derived from the reference map by orthology, which does not show that the pathway is active here.
Class: Pathway map

Reactions:
- Acetaldehyde => Acetyl-CoA. Acetaldehyde + CoA + NAD+ <=> Acetyl-CoA + NADH + H+ (R00228, EC 1.2.1.10). Catalysed by acetaldehyde dehydrogenase / alcohol dehydrogenase: A6E01_04065.
- 5-Carboxymethyl-2-hydroxymuconate <=> 5-Carboxy-2-oxohept-3-enedioate (R04379, EC 5.3.3.10). Catalysed by 5-carboxymethyl-2-hydroxymuconate isomerase: A6E01_12115.
- Phenol => 4-Hydroxybenzoate. 4-Hydroxybenzoate <=> Phenol + CO2 (R01238, EC 4.1.1.61). Catalysed by flavin prenyltransferase: A6E01_01485.
- 1-Hydroxymethylnaphthalene => 1-Naphthaldehyde. 1-Hydroxymethylnaphthalene + NAD+ <=> 1-Naphthaldehyde + NADH + H+ (R06917, EC 1.1.1.1). Catalysed by S-(hydroxymethyl)glutathione dehydrogenase / alcohol dehydrogenase: A6E01_09965; acetaldehyde dehydrogenase / alcohol dehydrogenase: A6E01_04065.
- (2-Naphthyl)methanol => 2-Naphthaldehyde. (2-Naphthyl)methanol + NAD+ <=> 2-Naphthaldehyde + NADH + H+ (R06927, EC 1.1.1.1). Catalysed by S-(hydroxymethyl)glutathione dehydrogenase / alcohol dehydrogenase: A6E01_09965; acetaldehyde dehydrogenase / alcohol dehydrogenase: A6E01_04065.
